Nicotinate and nicotinamide metabolism in Legionella pneumophila subsp. fraseri
Subsystem of 91892.16 (emmamglass/PATHGENN), a genome-scale metabolic model of Legionella pneumophila subsp. fraseri. It holds 17 reactions and 29 genes.
The model file names no subsystems; reactions are grouped by the subsystem or pathway that their identifiers have in BiGG, VMH, KEGG or MetaCyc, so a group may be only a fragment of its pathway.
The model names genes by KEGG entries, such as apal:BN85401490. These are probably homologs, not this organism's own genes.

- H2O + NAD → Nicotinamide ribonucleotide + AMP + 2 H+ in the cytosol. NAD diphosphatase (EC 3.6.1.22, 3.6.1.9), encoded by apal:BN85401490 or pen:PSEEN1365 or mpa:MAP_3299c or salh:HMF8227_00523.
- H2O + Nicotinamide ribonucleotide ⇌ NH3 + Nicotinate ribonucleotide in the cytosol. Nicotinamide-D-ribonucleotide amidohydrolase (EC 3.5.1.42), encoded by lpn:lpg1804 or lha:LHA_0626.
- Deamido-NAD + H2O ⇌ AMP + 2 H+ + Nicotinate ribonucleotide in the cytosol. Deamino-NAD+ nucleotidohydrolase (EC 3.6.1.22, 3.6.1.9), encoded by apal:BN85401490 or pen:PSEEN1365 or mpa:MAP_3299c or salh:HMF8227_00523.
- PPi + Nicotinate ribonucleotide ⇌ Niacin + PRPP in the cytosol. Nicotinate Phosphoribosyltransferase (EC 2.4.2.11), encoded by aaxa:NCTC10138_01451 or lph:LPV_0362.
- Nicotinamide + H2O ⇌ NH3 + Niacin in the cytosol. Nicotinamidase (EC 3.5.1.19, 3.5.1.4), encoded by lpc:LPC_0347.
- ATP + Nicotinate ribonucleotide → PPi + Deamido-NAD in the cytosol. Atp:Nicotinamide-Nucleotide Adenylyltransferase, Nucleus (EC 2.7.7.1, 2.7.7.18), encoded by lpn:lpg1345 or lrs:PX52LOC_01558 or mul:MUL_3692.
- H2O + ATP + L-Glutamine + Deamido-NAD → NAD + PPi + AMP + L-Glutamate + 2 H+ in the cytosol. Nad(+) Synthase (Glutamine-Hydrolysing) (EC 6.3.5.1), encoded by lpu:LPE509_02478 or lhk:LHK_01269.
- H2O + Nicotinate ribonucleotide → Nicotinate D-ribonucleoside + Phosphate in the cytosol. Nicotinate D-ribonucleotide phosphohydrolase (EC 3.1.3.5), encoded by lpn:lpg2677 or lph:LPV_1395 or pcay:FRD00_28655 or mdv:C5Q96_06450 or bana:BARAN1_0251.
- ATP + Nicotinamide ribonucleotide ⇌ NAD + PPi in the cytosol. Atp:Nicotinamide-Nucleotide Adenylyltransferase, Nucleus (EC 2.7.7.1, 2.7.7.18), encoded by lpn:lpg1345 or lrs:PX52LOC_01558 or mul:MUL_3692.
- H2O + Nicotinamide ribonucleotide ⇌ N-Ribosylnicotinamide + Phosphate in the cytosol. Nicotinamide ribonucleotide phosphohydrolase (EC 3.1.3.5), encoded by lpn:lpg2677 or lph:LPV_1395 or pcay:FRD00_28655 or mdv:C5Q96_06450 or bana:BARAN1_0251.
- ATP + N-Ribosylnicotinamide ⇌ ADP + H+ + Nicotinamide ribonucleotide in the cytosol. ATP:N-ribosylnicotinamide 5'-phosphotransferase (EC 2.7.1.22), encoded by lrs:PX52LOC_01558.
- ATP + NAD ⇌ NADP + ADP + H+ in the cytosol. Rxnbwi-19.X (EC 2.7.1.23), encoded by lpn:lpg2823.
- N-Formyl maleamic acid + H2O ⇌ Maleamate + Formate + H+ in the cytosol. N-Formylmaleamic Acid Amidohydrolase (EC 3.5.1.106), encoded by sng:SNE_A16390.
- NAD + NADPH ⇌ NADH + NADP in the cytosol. Nad(P)(+) Transhydrogenase (B-Specific) (EC 1.6.1.1, 1.6.1.2, 1.6.1.3), encoded by lpf:lpl0908 or lpm:LP6_0864 or lpn:lpg0876.
- 2,6-Dihydroxypseudooxynicotine + H2O ⇌ 4-Methylaminobutyrate + 2,6-Dihydroxypyridine + H+ in the cytosol. 2,6-dihydroxypseudooxynicotinehydrolase (EC 3.7.1.-, 3.7.1.19), encoded by nca:Noca_0613 or rop:ROP_27470.
- O2 + L-Aspartate → H2O2 + Iminoaspartate in the cytosol. L-Aspartate Oxidase (EC 1.4.3.16), encoded by lpn:lpg0800.
- Glycerone-phosphate + Iminoaspartate → 2 H2O + Phosphate + H+ + Quinolinate in the cytosol. Quinolinate Synthase (EC 2.5.1.72), encoded by lpn:lpg0799 or saga:M5M_19155.